Cardiolipin Biosynthesis CL(18:1(9Z)/18:2(9Z,12Z)/18:1(9Z)/20:4(5Z,8Z,11Z,14Z)) (SMP0029098, PW029975)

Organism: Homo sapiens
Category: Metabolic

Steps:
1. NADH + Dihydroxyacetone phosphate + Hydrogen Ion => NAD + Glycerol 3-phosphate; catalyst: Glycerol-3-phosphate dehydrogenase [NAD(+)], cytoplasmic (GPD1)
2. Oleoyl-CoA + Glycerol 3-phosphate => Coenzyme A + LPA(18:1(9Z)/0:0); catalyst: Glycerol-3-phosphate acyltransferase 1, mitochondrial (GPAM)
3. Linoleoyl-CoA + LPA(18:1(9Z)/0:0) => Coenzyme A + PA(18:1(9Z)/18:2(9Z,12Z)); catalyst: 1-acyl-sn-glycerol-3-phosphate acyltransferase epsilon (AGPAT5)
4. Cytidine triphosphate + PA(18:1(9Z)/18:2(9Z,12Z)) => CDP-DG(18:1(9Z)/18:2(9Z,12Z)) + Pyrophosphate; catalyst: Phosphatidate cytidylyltransferase 2 (CDS2); EC 2.7.7.41
5. CDP-DG(18:1(9Z)/18:2(9Z,12Z)) + Glycerol 3-phosphate => Cytidine monophosphate + PGP(18:1(9Z)/18:2(9Z,12Z)); catalyst: CDP-diacylglycerol--glycerol-3-phosphate 3-phosphatidyltransferase, mitochondrial (PGS1); EC 2.7.8.5
6. Water + PGP(18:1(9Z)/18:2(9Z,12Z)) => PG(18:1(9Z)/18:2(9Z,12Z)) + Phosphate; catalyst: Phosphatidylglycerophosphatase and protein-tyrosine phosphatase 1 (PTPMT1)
7. PG(18:1(9Z)/18:2(9Z,12Z)) + CDP-DG(18:1(9Z)/20:4(5Z,8Z,11Z,14Z)) => CL(18:1(9Z)/18:2(9Z,12Z)/18:1(9Z)/20:4(5Z,8Z,11Z,14Z)) + Cytidine monophosphate; catalyst: Cardiolipin synthase (CRLS1)

Linked pathways:
Glycolysis via Dihydroxyacetone phosphate

Proteins:
Phosphatidate cytidylyltransferase 2 (CDS2, O95674); Cardiolipin synthase (CRLS1, Q9UJA2); CDP-diacylglycerol--glycerol-3-phosphate 3-phosphatidyltransferase, mitochondrial (PGS1, Q32NB8); Glycerol-3-phosphate acyltransferase 1, mitochondrial (GPAM, Q9HCL2); Glycerol-3-phosphate dehydrogenase [NAD(+)], cytoplasmic (GPD1, P21695); Phosphatidylglycerophosphatase and protein-tyrosine phosphatase 1 (PTPMT1, Q8WUK0); 1-acyl-sn-glycerol-3-phosphate acyltransferase epsilon (AGPAT5, Q9NUQ2)

Metabolites:
CDP-DG(18:1(9Z)/18:2(9Z,12Z)); CDP-DG(18:1(9Z)/20:4(5Z,8Z,11Z,14Z)); CL(18:1(9Z)/18:2(9Z,12Z)/18:1(9Z)/20:4(5Z,8Z,11Z,14Z)); Coenzyme A; Cytidine monophosphate; Cytidine triphosphate; Dihydroxyacetone phosphate; Glycerol 3-phosphate; Hydrogen Ion; LPA(18:1(9Z)/0:0); Linoleoyl-CoA; NAD; NADH; Oleoyl-CoA; PA(18:1(9Z)/18:2(9Z,12Z)); PG(18:1(9Z)/18:2(9Z,12Z)); PGP(18:1(9Z)/18:2(9Z,12Z)); Phosphate; Pyrophosphate; Water

Summary:
Cardiolipin (CL) is an important component of the inner mitochondrial membrane where it constitutes about 20% of the total lipid composition. It is essential for the optimal function of numerous enzymes that are involved in mitochondrial energy metabolism. (Wikipedia) Cardiolipin biosynthesis occurs mainly in the mitochondria, but there also exists an alternative synthesis route for CDP-diacylglycerol that takes place in the endoplasmic reticulum. This second route may supplement this pathway. All membrane-localized enzymes are coloured dark green in the image. First, dihydroxyacetone phosphate (or glycerone phosphate) from glycolysis is used by the cytosolic enzyme glycerol-3-phosphate dehydrogenase [NAD(+)] to synthesize sn-glycerol 3-phosphate. Second, the mitochondrial outer membrane enzyme glycerol-3-phosphate acyltransferase esterifies an acyl-group to the sn-1 position of sn-glycerol 3-phosphate to form 1-acyl-sn-glycerol 3-phosphate (lysophosphatidic acid or LPA). Third, the enzyme 1-acyl-sn-glycerol-3-phosphate acyltransferase converts LPA into phosphatidic acid (PA or 1,2-diacyl-sn-glycerol 3-phosphate) by esterifying an acyl-group to the sn-2 position of the glycerol backbone. PA is then transferred to the inner mitochondrial membrane to continue cardiolipin synthesis. Fourth, magnesium-dependent phosphatidate cytidylyltransferase catalyzes the conversion of PA into CDP-diacylglycerol. Fifth, CDP-diacylglycerol--glycerol-3-phosphate 3-phosphatidyltransferase synthesizes phosphatidylglycerophosphate (PGP). Sixth, phosphatidylglycerophosphatase and protein-tyrosine phosphatase dephosphorylates PGP to form phosphatidylglycerol (PG). Last, cardiolipin synthase catalyzes the synthesis of cardiolipin by transferring a phosphatidyl group from a second CDP-diacylglycerol to PG. It requires a divalent metal cation cofactor.

References:
PMID 16678169, PMID 21173190, PMID 22409430, PMID 18238778, PMID 16460752, PMID 24549054, PMID 7772607, PMID 14702039, PMID 17974005